AGORA2 Streptococcus pneumoniae GA47360: Methionine and cysteine metabolism
Organism: Streptococcus pneumoniae GA47360
20 reactions and 21 genes.

1. Methyltransferase, EC 2.1.1.-
   5 Methyltetrahydropteroyltri L glutamate + S-Adenosyl-L-homocysteine + proton <-> S-Adenosyl-L-methionine + Tetrahydropteroyltri L glutamate  (cytosol)
   Genes: SPAR92_RS06060

2. S-adenosylhomocysteine nucleosidase reversible, EC 3.2.2.9
   S-Adenosyl-L-homocysteine + Water <-> Adenine + S-Ribosyl-L-homocysteine  (cytosol)
   Genes: SPAR92_RS08005 and SPAR92_RS08005

3. S-ribosylhomocysteine cleavage enzyme, EC 4.4.1.21
   S-Ribosyl-L-homocysteine -> 4,5-dihydroxy-2,3-pentanedione + L-homocysteine  (cytosol)
   Genes: SPAR92_RS04940

4. O-Acetyl-L-homoserine acetate-lyase, EC 2.5.1.49
   O-Acetyl-L-homoserine + Reduced thioredoxin + thiosulfate(2-) <-> Acetate + proton + L-homocysteine + Sulfite + Oxidized thioredoxin  (cytosol)
   Genes: SPAR92_RS15000

5. cysteine synthase (Thiosulfate), EC 2.5.1.47
   O-Acetyl-L-serine + Reduced thioredoxin + thiosulfate(2-) <-> Acetate + L-cysteine + proton + Sulfite + Oxidized thioredoxin  (cytosol)
   Genes: SPAR92_RS14005

6. Cysteine Desulfhydrase, EC 4.4.1.1
   L-cysteine + Water -> Hydrogen sulfide + Ammonium + Pyruvate  (cytosol)
   Genes: SPAR92_RS06455

7. O-acetylhomoserine (thiol)-lyase, EC 2.5.1.49
   O-Acetyl-L-homoserine + Hydrogen sulfide -> Acetate + proton + L-homocysteine  (cytosol)
   Genes: 760833.3.1190.peg or 760833.3.1191.peg

8. Cystathionine Beta-Synthase, EC 4.2.1.22
   L-homocysteine + L-serine -> L-cystathionine + Water  (cytosol)
   Genes: 760833.3.2176_5.peg

9. cystathionine b-lyase, EC 4.4.1.8
   L-cystathionine + Water -> L-homocysteine + Ammonium + Pyruvate  (cytosol)
   Genes: 760833.3.654_18.peg

10. 5 methyltetrahydropteroyltriglutamate homocysteine S methyltransferase, EC 2.1.1.14
   5 Methyltetrahydropteroyltri L glutamate + L-homocysteine -> L-methionine + Tetrahydropteroyltri L glutamate  (cytosol)
   Genes: 760833.3.564_18.peg

11. Methionine Adenosyltransferase, EC 2.5.1.6
   ATP + Water + L-methionine -> S-Adenosyl-L-methionine + hydrogenphosphate + Diphosphate  (cytosol)
   Genes: SPAR92_RS06860

12. L-methionine-S-oxide reductase, reversible, EC 1.8.4.13, 1.8.4.14
   L-Methionine Sulfoxide + Reduced thioredoxin <-> Water + L-methionine + Oxidized thioredoxin  (cytosol)
   Genes: SPAR92_RS09615 or SPAR92_RS06390

13. O-succinylhomoserine lyase reversible, EC 4.2.99.9
   L-cysteine + O-Succinyl-L-homoserine <-> L-cystathionine + proton + Succinate  (cytosol)
   Genes: SPAR92_RS10405

14. cysteine synthase, EC 2.5.1.47
   O-Acetyl-L-serine + Hydrogen sulfide -> Acetate + L-cysteine + proton  (cytosol)
   Genes: 760833.3.2176_5.peg

15. O-Acetyl-L-homoserine succinate-lyase (adding cysteine), EC 2.5.1.48
   O-Acetyl-L-homoserine + L-cysteine -> Acetate + L-cystathionine + proton  (cytosol)
   Genes: 760833.3.1484.peg

16. O-succinylhomoserine lyase (H2S), irreversible, EC 4.2.99.9
   Hydrogen sulfide + O-Succinyl-L-homoserine -> proton + L-homocysteine + Succinate  (cytosol)
   Genes: SPAR92_RS15000

17. homoserine O-succinyltransferase, EC 2.3.1.46
   L-homoserine + Succinyl-CoA -> Coenzyme A + O-Succinyl-L-homoserine  (cytosol)
   Genes: 760833.3.1535.peg

18. O-succinylhomoserine lyase (elimination)
   Water + O-Succinyl-L-homoserine -> 2-Oxobutanoate + proton + Ammonium + Succinate  (cytosol)
   Genes: SPAR92_RS10405

19. Serine acetyltransferase (EC 2.3.1.30)
   Acetyl-CoA + L-serine -> O-Acetyl-L-serine + Coenzyme A  (cytosol)
   Genes: 760833.3.2052_3.peg or 760833.3.567_1.peg

20. L-Serine Ammonia-Lyase Ec:4.3.1.17
   L-serine -> Ammonium + Pyruvate  (cytosol)
   Genes: SPAR92_RS03845 and SPAR92_RS03850

Genes: SPAR92_RS06060, SPAR92_RS08005, 760833.3.1190.peg, 760833.3.1191.peg, SPAR92_RS15000, SPAR92_RS06455, 760833.3.2176_5.peg, SPAR92_RS14005, 760833.3.654_18.peg, 760833.3.1535.peg, SPAR92_RS06860, 760833.3.1484.peg, SPAR92_RS09615, SPAR92_RS06390, 760833.3.564_18.peg, SPAR92_RS04940, 760833.3.2052_3.peg, 760833.3.567_1.peg, SPAR92_RS10405, SPAR92_RS03845, SPAR92_RS03850